A KEGG organism pathway
Organism: Neobacillus novalis (Prokaryotes > Bacteria > Bacilli > Neobacillus) (part 3 of 8)
Projected from a reference pathway through KEGG orthologs, so not all of it need apply to this organism.

## Reaction sequence 19
6. dCDP <=> dCTP. ATP + dCDP <=> ADP + dCTP (R02326, EC 2.7.4.6). Catalysed by nucleoside-diphosphate kinase: ndk.
7. New starting compound: UDP <=> dUDP. dUDP + Thioredoxin disulfide + H2O <=> Thioredoxin + UDP (R02018, EC 1.17.4.1). Catalysed by ribonucleoside-diphosphate reductase alpha chain: QNH39_24180; ribonucleoside-diphosphate reductase beta chain: QNH39_24185.
8. dUDP <=> dUTP. ATP + dUDP <=> ADP + dUTP (R02331, EC 2.7.4.6). Catalysed by nucleoside-diphosphate kinase: ndk.

## Reaction sequence 20
1. L-Glutamyl-tRNA(Glu) <=> (S)-4-Amino-5-oxopentanoate. Reaction R04109 (hemA), as in step 1 of reaction sequence 18.
2. (S)-4-Amino-5-oxopentanoate <=> 5-Aminolevulinate. Reaction R02272 (QNH39_06830, hemL), as in step 2 of reaction sequence 18.
3. 5-Aminolevulinate <=> Porphobilinogen. Reaction R00036 (hemB), as in step 3 of reaction sequence 18.
4. Porphobilinogen <=> Hydroxymethylbilane. Reaction R00084 (hemC), as in step 4 of reaction sequence 18.
5. Hydroxymethylbilane <=> Uroporphyrinogen III. Reaction R03165 (QNH39_19925, cobA), as in step 5 of reaction sequence 18.
6. Uroporphyrinogen III <=> Precorrin 2. 2 S-Adenosyl-L-methionine + Uroporphyrinogen III <=> 2 S-Adenosyl-L-homocysteine + Precorrin 2 (R03194, EC 2.1.1.107). Catalysed by uroporphyrin-III C-methyltransferase: cobA (QNH39_11910); uroporphyrinogen III methyltransferase / synthase: cobA.
7. Precorrin 2 <=> Sirohydrochlorin. Precorrin 2 + NAD+ <=> Sirohydrochlorin + NADH + H+ (R03947, EC 1.3.1.76). Catalysed by precorrin-2 dehydrogenase: QNH39_02460.
8. Sirohydrochlorin <=> Siroheme. Siroheme + 2 H+ <=> Fe2+ + Sirohydrochlorin (R02864, EC 4.99.1.4). Catalysed by sirohydrochlorin ferrochelatase: QNH39_02455, QNH39_11915.

## Reaction sequence 21
1. Phosphoenolpyruvate + D-Erythrose 4-phosphate <=> 2-Dehydro-3-deoxy-D-arabino-heptonate 7-phosphate. Phosphoenolpyruvate + D-Erythrose 4-phosphate + H2O <=> 2-Dehydro-3-deoxy-D-arabino-heptonate 7-phosphate + Orthophosphate (R01826, EC 2.5.1.54). Catalysed by 3-deoxy-7-phosphoheptulonate synthase / chorismate mutase: QNH39_20535.
2. 2-Dehydro-3-deoxy-D-arabino-heptonate 7-phosphate <=> 3-Dehydroquinate. 2-Dehydro-3-deoxy-D-arabino-heptonate 7-phosphate <=> 3-Dehydroquinate + Orthophosphate (R03083, EC 4.2.3.4). Catalysed by 3-dehydroquinate synthase: aroB (QNH39_17495).
3. 3-Dehydroquinate <=> 3-Dehydroshikimate. 3-Dehydroquinate <=> 3-Dehydroshikimate + H2O (R03084, EC 4.2.1.10). Catalysed by 3-dehydroquinate dehydratase I: aroD (QNH39_06660).
4. 3-Dehydroshikimate <=> Shikimate. Shikimate + NADP+ <=> 3-Dehydroshikimate + NADPH + H+ (R02413, EC 1.1.1.25). Catalysed by shikimate dehydrogenase: aroE (QNH39_19365).
5. Shikimate <=> Shikimate 3-phosphate. ATP + Shikimate <=> ADP + Shikimate 3-phosphate (R02412, EC 2.7.1.71). Catalysed by shikimate kinase: QNH39_06655.
6. Shikimate 3-phosphate <=> 5-O-(1-Carboxyvinyl)-3-phosphoshikimate. Phosphoenolpyruvate + Shikimate 3-phosphate <=> Orthophosphate + 5-O-(1-Carboxyvinyl)-3-phosphoshikimate (R03460, EC 2.5.1.19). Catalysed by 3-phosphoshikimate 1-carboxyvinyltransferase: aroA (QNH39_17475).
7. 5-O-(1-Carboxyvinyl)-3-phosphoshikimate <=> Chorismate. 5-O-(1-Carboxyvinyl)-3-phosphoshikimate <=> Chorismate + Orthophosphate (R01714, EC 4.2.3.5). Catalysed by chorismate synthase: aroC (QNH39_17500).

## Reaction sequence 22
1. D-Fructose 6-phosphate <=> D-Glucosamine 6-phosphate. L-Glutamine + D-Fructose 6-phosphate <=> L-Glutamate + D-Glucosamine 6-phosphate (R00768, EC 2.6.1.16). Catalysed by glutamine---fructose-6-phosphate transaminase (isomerizing): glmS (QNH39_01040).
2. D-Glucosamine 6-phosphate <=> alpha-D-Glucosamine 1-phosphate. alpha-D-Glucosamine 1-phosphate <=> D-Glucosamine 6-phosphate (R02060, EC 5.4.2.10). Catalysed by phosphoglucosamine mutase: glmM (QNH39_01030).
3. alpha-D-Glucosamine 1-phosphate <=> N-Acetyl-alpha-D-glucosamine 1-phosphate. Acetyl-CoA + alpha-D-Glucosamine 1-phosphate <=> CoA + N-Acetyl-alpha-D-glucosamine 1-phosphate (R05332, EC 2.3.1.157). Catalysed by bifunctional UDP-N-acetylglucosamine pyrophosphorylase / glucosamine-1-phosphate N-acetyltransferase: glmU (QNH39_00295).
4. N-Acetyl-alpha-D-glucosamine 1-phosphate <=> UDP-N-acetyl-alpha-D-glucosamine. UTP + N-Acetyl-alpha-D-glucosamine 1-phosphate <=> Diphosphate + UDP-N-acetyl-alpha-D-glucosamine (R00416, EC 2.7.7.23). Catalysed by bifunctional UDP-N-acetylglucosamine pyrophosphorylase / glucosamine-1-phosphate N-acetyltransferase: glmU.
5. UDP-N-acetyl-alpha-D-glucosamine <=> UDP-N-acetyl-3-(1-carboxyvinyl)-D-glucosamine. Phosphoenolpyruvate + UDP-N-acetyl-alpha-D-glucosamine <=> UDP-N-acetyl-3-(1-carboxyvinyl)-D-glucosamine + Orthophosphate (R00660, EC 2.5.1.7). Catalysed by UDP-N-acetylglucosamine 1-carboxyvinyltransferase: murA (QNH39_26760), QNH39_27100.
6. UDP-N-acetyl-3-(1-carboxyvinyl)-D-glucosamine <=> UDP-N-acetylmuramate. UDP-N-acetylmuramate + NAD+ <=> UDP-N-acetyl-3-(1-carboxyvinyl)-D-glucosamine + NADH + H+ (R03191, EC 1.3.1.98). Catalysed by UDP-N-acetylmuramate dehydrogenase: murB (QNH39_09215). Alternatively: UDP-N-acetylmuramate + NADP+ <=> UDP-N-acetyl-3-(1-carboxyvinyl)-D-glucosamine + NADPH + H+ (R03192, EC 1.3.1.98). Catalysed by UDP-N-acetylmuramate dehydrogenase: murB.

## Reaction sequence 23
1. Chorismate <=> Anthranilate. Chorismate + Ammonia <=> Anthranilate + Pyruvate + H2O (R00985, EC 4.1.3.27). Catalysed by anthranilate synthase component I: trpE (QNH39_16585); anthranilate synthase component II: QNH39_16580. Alternatively: Chorismate + L-Glutamine <=> Anthranilate + Pyruvate + L-Glutamate (R00986, EC 4.1.3.27). Catalysed by anthranilate synthase component I: trpE; anthranilate synthase component II: QNH39_16580.
2. Anthranilate <=> N-(5-Phospho-D-ribosyl)anthranilate. N-(5-Phospho-D-ribosyl)anthranilate + Diphosphate <=> Anthranilate + 5-Phospho-alpha-D-ribose 1-diphosphate (R01073, EC 2.4.2.18). Catalysed by anthranilate phosphoribosyltransferase: trpD (QNH39_16575).
3. N-(5-Phospho-D-ribosyl)anthranilate <=> 1-(2-Carboxyphenylamino)-1-deoxy-D-ribulose 5-phosphate (R03509, EC 5.3.1.24). Catalysed by phosphoribosylanthranilate isomerase: QNH39_16565.
4. 1-(2-Carboxyphenylamino)-1-deoxy-D-ribulose 5-phosphate <=> Indoleglycerol phosphate. 1-(2-Carboxyphenylamino)-1-deoxy-D-ribulose 5-phosphate <=> Indoleglycerol phosphate + CO2 + H2O (R03508, EC 4.1.1.48). Catalysed by indole-3-glycerol phosphate synthase: trpC (QNH39_16570).
5. Indoleglycerol phosphate <=> L-Tryptophan. L-Serine + Indoleglycerol phosphate <=> L-Tryptophan + D-Glyceraldehyde 3-phosphate + H2O (R02722, EC 4.2.1.20). Catalysed by tryptophan synthase alpha chain: trpA (QNH39_16555); tryptophan synthase beta chain: trpB (QNH39_08260), trpB (QNH39_16560).

## Reaction sequence 24
1. L-Glutamate <=> N-Acetyl-L-glutamate. Acetyl-CoA + L-Glutamate <=> CoA + N-Acetyl-L-glutamate (R00259, EC 2.3.1.1). Catalysed by glutamate N-acetyltransferase / amino-acid N-acetyltransferase: argJ (QNH39_06695).
2. N-Acetyl-L-glutamate <=> N-Acetyl-L-glutamate 5-phosphate. ATP + N-Acetyl-L-glutamate <=> ADP + N-Acetyl-L-glutamate 5-phosphate (R02649, EC 2.7.2.8). Catalysed by acetylglutamate kinase: argB (QNH39_06700).
3. N-Acetyl-L-glutamate 5-phosphate <=> N-Acetyl-L-glutamate 5-semialdehyde. N-Acetyl-L-glutamate 5-semialdehyde + Orthophosphate + NADP+ <=> N-Acetyl-L-glutamate 5-phosphate + NADPH + H+ (R03443, EC 1.2.1.38). Catalysed by N-acetyl-gamma-glutamyl-phosphate reductase: argC (QNH39_06690).
4. N-Acetyl-L-glutamate 5-semialdehyde <=> N-Acetylornithine. N-Acetylornithine + 2-Oxoglutarate <=> N-Acetyl-L-glutamate 5-semialdehyde + L-Glutamate (R02283, EC 2.6.1.11). Catalysed by acetylornithine/N-succinyldiaminopimelate aminotransferase: QNH39_06705.
5. N-Acetylornithine <=> L-Ornithine. N-Acetylornithine + H2O <=> Acetate + L-Ornithine (R00669, EC 3.5.1.16). Catalysed by acetylornithine deacetylase: QNH39_16790. Alternatively: N-Acetylornithine + L-Glutamate <=> L-Ornithine + N-Acetyl-L-glutamate (R02282, EC 2.3.1.35). Catalysed by glutamate N-acetyltransferase / amino-acid N-acetyltransferase: argJ.

## Reaction sequence 25
1. Uracil <=> 5,6-Dihydrouracil. 5,6-Dihydrouracil + NAD+ <=> Uracil + NADH + H+ (R00977, EC 1.3.1.1). Catalysed by dihydropyrimidine dehydrogenase (NAD+) subunit PreT: QNH39_13960; dihydropyrimidine dehydrogenase (NAD+) subunit PreA: preA (QNH39_13955).
2. 5,6-Dihydrouracil <=> 3-Ureidopropionate. 5,6-Dihydrouracil + H2O <=> 3-Ureidopropionate (R02269, EC 3.5.2.2). Catalysed by dihydropyrimidinase: hydA (QNH39_13950).
3. 3-Ureidopropionate <=> beta-Alanine. 3-Ureidopropionate + H2O <=> beta-Alanine + CO2 + Ammonia (R00905, EC 3.5.1.6). Catalysed by beta-ureidopropionase / N-carbamoyl-L-amino-acid hydrolase: QNH39_03280.
4. New starting compound: Thymine <=> (R)-5,6-Dihydrothymine. (R)-5,6-Dihydrothymine + NAD+ <=> Thymine + NADH + H+ (R11026, EC 1.3.1.1). Catalysed by dihydropyrimidine dehydrogenase (NAD+) subunit PreT: QNH39_13960; dihydropyrimidine dehydrogenase (NAD+) subunit PreA: preA.
5. (R)-5,6-Dihydrothymine <=> (R)-3-Ureidoisobutyrate. (R)-5,6-Dihydrothymine + H2O <=> (R)-3-Ureidoisobutyrate (R03055, EC 3.5.2.2). Catalysed by dihydropyrimidinase: hydA.
6. (R)-3-Ureidoisobutyrate <=> (R)-3-Amino-2-methylpropanoate. (R)-3-Ureidoisobutyrate + H2O <=> (R)-3-Amino-2-methylpropanoate + CO2 + Ammonia (R04666, EC 3.5.1.6). Catalysed by beta-ureidopropionase / N-carbamoyl-L-amino-acid hydrolase: QNH39_03280.

## Reaction sequence 26
1. Acetyl-CoA + Oxaloacetate <=> Citrate. Reaction R00351 (QNH39_05375, citZ), as in step 1 of reaction sequence 3.
2. Citrate <=> cis-Aconitate. Reaction R01325 (acnA), as in step 2 of reaction sequence 3.
3. cis-Aconitate <=> Isocitrate. Reaction R01900 (acnA), as in step 2 of reaction sequence 3.
4. Isocitrate <=> Glyoxylate. Isocitrate <=> Succinate + Glyoxylate (R00479, EC 4.1.3.1). Catalysed by isocitrate/methylisocitrate lyase: aceA (QNH39_02475).
5. Acetyl-CoA + Glyoxylate <=> (S)-Malate. (S)-Malate + CoA <=> Acetyl-CoA + H2O + Glyoxylate (R00472, EC 2.3.3.9). Catalysed by malate synthase: aceB (QNH39_02470).
6. (S)-Malate <=> Oxaloacetate. Reaction R00342 (mdh), as in step 10 of reaction sequence 3.

## Reaction sequence 27
1. L-Methionine <=> S-Adenosyl-L-methionine. Reaction R00177 (metK), as in step 1 of reaction sequence 9.
2. S-Adenosyl-L-methionine <=> S-Adenosyl-L-homocysteine (R10404, EC 2.1.1.-). Catalysed by putative AdoMet-dependent methyltransferase: QNH39_19450.
3. S-Adenosyl-L-homocysteine <=> S-Ribosyl-L-homocysteine. S-Adenosyl-L-homocysteine + H2O <=> S-Ribosyl-L-homocysteine + Adenine (R00194, EC 3.2.2.9). Catalysed by adenosylhomocysteine nucleosidase: mtnN, QNH39_24095.
4. S-Ribosyl-L-homocysteine <=> L-Homocysteine. S-Ribosyl-L-homocysteine <=> (S)-4,5-Dihydroxypentane-2,3-dione + L-Homocysteine (R01291, EC 4.4.1.21). Catalysed by S-ribosylhomocysteine lyase: QNH39_20930.
5. L-Homocysteine <=> L-Cystathionine. O-Acetyl-L-serine + L-Homocysteine <=> L-Cystathionine + Acetate (R10305, EC 2.5.1.134). Catalysed by cystathionine beta-synthase (O-acetyl-L-serine): QNH39_19440.
6. L-Cystathionine <=> L-Cysteine. L-Cystathionine + H2O <=> L-Cysteine + Ammonia + 2-Oxobutanoate (R01001, EC 4.4.1.1). Catalysed by cystathionine gamma-lyase / homocysteine desulfhydrase: QNH39_19435.

## Reaction sequence 28
1. IMP <=> Xanthosine 5'-phosphate. IMP + NAD+ + H2O <=> Xanthosine 5'-phosphate + NADH + H+ (R01130, EC 1.1.1.205). Catalysed by IMP dehydrogenase: guaB (QNH39_00075).
2. Xanthosine 5'-phosphate <=> GMP. ATP + Xanthosine 5'-phosphate + Ammonia <=> AMP + Diphosphate + GMP (R01230, EC 6.3.5.2). Catalysed by GMP synthase (glutamine-hydrolysing): guaA (QNH39_02230). Alternatively: ATP + Xanthosine 5'-phosphate + L-Glutamine + H2O <=> AMP + Diphosphate + GMP + L-Glutamate (R01231, EC 6.3.5.2). Catalysed by GMP synthase (glutamine-hydrolysing): guaA.
3. GMP <=> GDP. ATP + GMP <=> ADP + GDP (R00332, EC 2.7.4.8). Catalysed by guanylate kinase: QNH39_03580, gmk (QNH39_09390).
4. GDP <=> GTP. ATP + GDP <=> ADP + GTP (R00330, EC 2.7.4.6). Catalysed by nucleoside-diphosphate kinase: ndk.

## Reaction sequence 29
1. UMP <=> UDP. ATP + UMP <=> ADP + UDP (R00158, EC 2.7.4.22). Catalysed by uridylate kinase: pyrH (QNH39_09675).
2. UDP <=> UTP. ATP + UDP <=> ADP + UTP (R00156, EC 2.7.4.6). Catalysed by nucleoside-diphosphate kinase: ndk.
3. UTP <=> CTP. ATP + UTP + Ammonia <=> ADP + Orthophosphate + CTP (R00571, EC 6.3.4.2). Catalysed by CTP synthase: QNH39_27125. Alternatively: ATP + UTP + L-Glutamine + H2O <=> ADP + Orthophosphate + CTP + L-Glutamate (R00573, EC 6.3.4.2). Catalysed by CTP synthase: QNH39_27125.
4. CTP <=> CDP. ATP + CDP <=> ADP + CTP (R00570, EC 2.7.4.6). Catalysed by nucleoside-diphosphate kinase: ndk.

## Reaction sequence 30
1. L-Aspartate <=> Iminoaspartate. L-Aspartate + Oxygen <=> Iminoaspartate + Hydrogen peroxide (R00481, EC 1.4.3.16). Catalysed by L-aspartate oxidase: nadB (QNH39_03995).
2. Iminoaspartate <=> Quinolinate. Quinolinate + 2 H2O + Orthophosphate <=> Iminoaspartate + Glycerone phosphate (R04292, EC 2.5.1.72). Catalysed by quinolinate synthase: nadA (QNH39_04005).
3. Quinolinate <=> Nicotinate D-ribonucleotide. Nicotinate D-ribonucleotide + Diphosphate + CO2 <=> Quinolinate + 5-Phospho-alpha-D-ribose 1-diphosphate (R03348, EC 2.4.2.19). Catalysed by nicotinate-nucleotide pyrophosphorylase (carboxylating): nadC (QNH39_04000).
4. Nicotinate D-ribonucleotide <=> Deamino-NAD+. ATP + Nicotinate D-ribonucleotide <=> Diphosphate + Deamino-NAD+ (R03005, EC 2.7.7.18). Catalysed by nicotinate-nucleotide adenylyltransferase: QNH39_19355.
5. Deamino-NAD+ <=> NAD+. ATP + Deamino-NAD+ + Ammonia <=> AMP + Diphosphate + NAD+ (R00189, EC 6.3.1.5). Catalysed by NAD+ synthase: nadE (QNH39_22330).

## Reaction sequence 31
1. L-Valine <=> 3-Methyl-2-oxobutanoic acid. Reaction R01214 (QNH39_03610, ilvE), as in step 5 of reaction sequence 7.
2. 3-Methyl-2-oxobutanoic acid <=> 2-Dehydropantoate. 5,10-Methylenetetrahydrofolate + 3-Methyl-2-oxobutanoic acid + H2O <=> Tetrahydrofolate + 2-Dehydropantoate (R01226, EC 2.1.2.11). Catalysed by 3-methyl-2-oxobutanoate hydroxymethyltransferase: panB (QNH39_17385).
3. 2-Dehydropantoate <=> (R)-Pantoate. (R)-Pantoate + NADP+ <=> 2-Dehydropantoate + NADPH + H+ (R02472, EC 1.1.1.169). Catalysed by 2-dehydropantoate 2-reductase: QNH39_09145, QNH39_11965, QNH39_12020.
4. New starting compound: L-Aspartate <=> beta-Alanine. L-Aspartate <=> beta-Alanine + CO2 (R00489, EC 4.1.1.11, 4.1.1.15). Catalysed by aspartate 1-decarboxylase: panD (QNH39_17375); glutamate decarboxylase: QNH39_02780.
5. (R)-Pantoate + beta-Alanine <=> Pantothenate. ATP + (R)-Pantoate + beta-Alanine <=> AMP + Diphosphate + Pantothenate (R02473, EC 6.3.2.1). Catalysed by pantoate--beta-alanine ligase: panC (QNH39_17380).

## Reaction sequence 32
1. Pantothenate <=> D-4'-Phosphopantothenate. ATP + Pantothenate <=> ADP + D-4'-Phosphopantothenate (R03018, EC 2.7.1.33). Catalysed by type III pantothenate kinase: QNH39_00405.
2. D-4'-Phosphopantothenate <=> (R)-4'-Phosphopantothenoyl-L-cysteine. CTP + D-4'-Phosphopantothenate + L-Cysteine <=> CMP + Diphosphate + (R)-4'-Phosphopantothenoyl-L-cysteine (R04231, EC 6.3.2.5). Catalysed by phosphopantothenoylcysteine decarboxylase / phosphopantothenate---cysteine ligase: coaBC (QNH39_09400).
3. (R)-4'-Phosphopantothenoyl-L-cysteine <=> Pantetheine 4'-phosphate. (R)-4'-Phosphopantothenoyl-L-cysteine <=> Pantetheine 4'-phosphate + CO2 (R03269, EC 4.1.1.36). Catalysed by phosphopantothenoylcysteine decarboxylase / phosphopantothenate---cysteine ligase: coaBC.
4. Pantetheine 4'-phosphate <=> Dephospho-CoA. ATP + Pantetheine 4'-phosphate <=> Diphosphate + Dephospho-CoA (R03035, EC 2.7.7.3). Catalysed by pantetheine-phosphate adenylyltransferase: coaD (QNH39_09080).
5. Dephospho-CoA <=> CoA. ATP + Dephospho-CoA <=> ADP + CoA (R00130, EC 2.7.1.24). Catalysed by dephospho-CoA kinase: coaE (QNH39_20235).

## Reaction sequence 33
1. D-Galacturonate <=> D-Tagaturonate (R01983, EC 5.3.1.12). Catalysed by glucuronate isomerase: uxaC (QNH39_20840).
2. D-Tagaturonate <=> D-Altronate. D-Altronate + NAD+ <=> D-Tagaturonate + NADH + H+ (R02555, EC 1.1.1.58). Catalysed by tagaturonate reductase: QNH39_20830.
3. D-Altronate <=> 2-Dehydro-3-deoxy-D-gluconate. D-Altronate <=> 2-Dehydro-3-deoxy-D-gluconate + H2O (R01540, EC 4.2.1.7). Catalysed by altronate hydrolase: QNH39_20825.
4. 2-Dehydro-3-deoxy-D-gluconate <=> 2-Dehydro-3-deoxy-6-phospho-D-gluconate. ATP + 2-Dehydro-3-deoxy-D-gluconate <=> ADP + 2-Dehydro-3-deoxy-6-phospho-D-gluconate (R01541, EC 2.7.1.45). Catalysed by 2-dehydro-3-deoxygluconokinase: QNH39_12215.
5. 2-Dehydro-3-deoxy-6-phospho-D-gluconate <=> Pyruvate + D-Glyceraldehyde 3-phosphate. 2-Dehydro-3-deoxy-6-phospho-D-gluconate <=> D-Glyceraldehyde 3-phosphate + Pyruvate (R05605, EC 4.1.2.14). Catalysed by 2-dehydro-3-deoxyphosphogluconate aldolase / (4S)-4-hydroxy-2-oxoglutarate aldolase: QNH39_12190, QNH39_20815.

## Reaction sequence 34
1. GTP <=> (8S)-3',8-Cyclo-7,8-dihydroguanosine 5'-triphosphate. GTP + S-Adenosyl-L-methionine + Reduced acceptor <=> (8S)-3',8-Cyclo-7,8-dihydroguanosine 5'-triphosphate + 5'-Deoxyadenosine + L-Methionine + Acceptor (R09394, EC 4.1.99.22). Catalysed by GTP 3',8-cyclase: moaA (QNH39_07855).
2. (8S)-3',8-Cyclo-7,8-dihydroguanosine 5'-triphosphate <=> Precursor Z. (8S)-3',8-Cyclo-7,8-dihydroguanosine 5'-triphosphate + H2O <=> Precursor Z + Diphosphate (R11372, EC 4.6.1.17). Catalysed by cyclic pyranopterin monophosphate synthase: moaC (QNH39_01945).
3. Precursor Z <=> Molybdopterin. Precursor Z + 2 Thiocarboxy-[sulfur-carrier protein] <=> Molybdopterin + 2 Sulfur-carrier protein (R09395, EC 2.8.1.12). Catalysed by molybdopterin synthase catalytic subunit: QNH39_27305.
4. Molybdopterin <=> Adenylated molybdopterin. ATP + Molybdopterin <=> Diphosphate + Adenylated molybdopterin (R09726, EC 2.7.7.75). Catalysed by molybdopterin adenylyltransferase: QNH39_20390.
5. Adenylated molybdopterin <=> Molybdoenzyme molybdenum cofactor. Adenylated molybdopterin + Molybdate <=> Molybdoenzyme molybdenum cofactor + AMP + H2O (R09735, EC 2.10.1.1). Catalysed by molybdopterin molybdotransferase: QNH39_07865, QNH39_27310, QNH39_27315.

## Reaction sequence 35
1. IMP <=> N6-(1,2-Dicarboxyethyl)-AMP. GTP + IMP + L-Aspartate <=> GDP + Orthophosphate + N6-(1,2-Dicarboxyethyl)-AMP (R01135, EC 6.3.4.4). Catalysed by adenylosuccinate synthase: QNH39_27865.
2. N6-(1,2-Dicarboxyethyl)-AMP <=> AMP. N6-(1,2-Dicarboxyethyl)-AMP <=> Fumarate + AMP (R01083, EC 4.3.2.2). Catalysed by adenylosuccinate lyase: purB.
3. AMP <=> ADP. ATP + AMP <=> 2 ADP (R00127, EC 2.7.4.3). Catalysed by adenylate kinase: QNH39_00805.
4. ADP <=> ATP. ATP + NDP <=> ADP + Nucleoside triphosphate (R00331, EC 2.7.4.6). Catalysed by nucleoside-diphosphate kinase: ndk.

## Reaction sequence 36
1. L-Arginine <=> Agmatine. L-Arginine <=> Agmatine + CO2 (R00566, EC 4.1.1.19). Catalysed by arginine decarboxylase: QNH39_08900.
2. Agmatine <=> Putrescine. Agmatine + H2O <=> Putrescine + Urea (R01157, EC 3.5.3.11). Catalysed by agmatinase: speB (QNH39_15185), speB (QNH39_27195).
3. New starting compound: S-Adenosyl-L-methionine <=> S-Adenosylmethioninamine. Reaction R00178 (speD), as in step 2 of reaction sequence 9.
4. S-Adenosylmethioninamine + Putrescine <=> Spermidine. Reaction R01920 (speE), as in step 3 of reaction sequence 9.

## Reaction sequence 37
1. Tetrahydrofolate <=> 5,10-Methylenetetrahydrofolate. 5,10-Methylenetetrahydrofolate + Glycine + H2O <=> Tetrahydrofolate + L-Serine (R00945, EC 2.1.2.1). Catalysed by glycine hydroxymethyltransferase: glyA (QNH39_27010).
2. 5,10-Methylenetetrahydrofolate <=> 5,10-Methenyltetrahydrofolate. 5,10-Methylenetetrahydrofolate + NADP+ <=> 5,10-Methenyltetrahydrofolate + NADPH (R01220, EC 1.5.1.5). Catalysed by methylenetetrahydrofolate dehydrogenase (NADP+) / methenyltetrahydrofolate cyclohydrolase: folD (QNH39_18210).
3. 5,10-Methenyltetrahydrofolate <=> 10-Formyltetrahydrofolate. 5,10-Methenyltetrahydrofolate + H2O <=> 10-Formyltetrahydrofolate + H+ (R01655, EC 3.5.4.9). Catalysed by methylenetetrahydrofolate dehydrogenase (NADP+) / methenyltetrahydrofolate cyclohydrolase: folD.
4. 10-Formyltetrahydrofolate <=> Tetrahydrofolate. Tetrahydrofolate + Formate + ATP <=> ADP + Orthophosphate + 10-Formyltetrahydrofolate (R00943, EC 6.3.4.3). Catalysed by formate--tetrahydrofolate ligase: QNH39_17080.

## Reaction sequence 38
1. D-Ribulose 5-phosphate + Formaldehyde <=> D-arabino-Hex-3-ulose 6-phosphate (R05338, EC 4.1.2.43). Catalysed by 3-hexulose-6-phosphate synthase: QNH39_12220.
2. D-arabino-Hex-3-ulose 6-phosphate <=> D-Fructose 6-phosphate (R05339, EC 5.3.1.27). Catalysed by 6-phospho-3-hexuloisomerase: hxlB (QNH39_12225).
3. D-Fructose 6-phosphate <=> D-Fructose 1,6-bisphosphate. Reaction R00756 (pfkA), as in step 3 of reaction sequence 10.
4. D-Fructose 1,6-bisphosphate <=> D-Glyceraldehyde 3-phosphate. Reaction R01068 (QNH39_27710, QNH39_27110), as in step 4 of reaction sequence 10.

## Reaction sequence 39 (genes listed for only part of it)
1. L-Histidine <=> Urocanate. L-Histidine <=> Urocanate + Ammonia (R01168, EC 4.3.1.3). Catalysed by histidine ammonia-lyase: hutH (QNH39_06250), hutH (QNH39_15775).
2. Urocanate <=> 4-Imidazolone-5-propanoate. 4-Imidazolone-5-propanoate <=> Urocanate + H2O (R02914, EC 4.2.1.49). Catalysed by urocanate hydratase: hutU (QNH39_11620), QNH39_15810.
3. 4-Imidazolone-5-propanoate <=> N-Formimino-L-glutamate. 4-Imidazolone-5-propanoate + H2O <=> N-Formimino-L-glutamate (R02288, EC 3.5.2.7). Catalysed by imidazolonepropionase: hutI (QNH39_11625), hutI (QNH39_15785).
4. N-Formimino-L-glutamate <=> N-Formyl-L-glutamate. Reaction R02286. No gene is listed for this step.
5. N-Formyl-L-glutamate <=> L-Glutamate. Reaction R00525. No gene is listed for this step.
Alternative to steps 4-5: N-Formimino-L-glutamate <=> L-Glutamate. N-Formimino-L-glutamate + H2O <=> L-Glutamate + Formamide (R02285, EC 3.5.3.8). Catalysed by formiminoglutamase: QNH39_11630.

## Reaction sequence 40
1. Sulfate <=> Adenylyl sulfate. ATP + Sulfate <=> Diphosphate + Adenylyl sulfate (R00529, EC 2.7.7.4). Catalysed by sulfate adenylyltransferase: sat (QNH39_11900), sat (QNH39_14245).
2. Adenylyl sulfate <=> 3'-Phosphoadenylyl sulfate. ATP + Adenylyl sulfate <=> ADP + 3'-Phosphoadenylyl sulfate (R00509, EC 2.7.1.25). Catalysed by adenylylsulfate kinase: cysC (QNH39_11905), cysC (QNH39_14240).
3. 3'-Phosphoadenylyl sulfate <=> Sulfite. Thioredoxin + 3'-Phosphoadenylyl sulfate <=> Thioredoxin disulfide + Sulfite + Adenosine 3',5'-bisphosphate (R02021, EC 1.8.4.8). Catalysed by phosphoadenosine phosphosulfate reductase: QNH39_11890, QNH39_14250.
4. Sulfite <=> Hydrogen sulfide. Hydrogen sulfide + 3 NADP+ + 3 H2O <=> Sulfite + 3 NADPH + 3 H+ (R00858, EC 1.8.1.2). Catalysed by sulfite reductase (NADPH) flavoprotein alpha-component: QNH39_04145, QNH39_11920; sulfite reductase (NADPH) hemoprotein beta-component: cysI (QNH39_11925).

## Reaction sequence 41
1. Glycine + Lipoylprotein <=> [Protein]-S8-aminomethyldihydrolipoyllysine + CO2 (R03425, EC 1.4.4.2). Catalysed by glycine cleavage system P protein (glycine dehydrogenase) subunit 1: gcvPA (QNH39_18505); glycine cleavage system P protein (glycine dehydrogenase) subunit 2: gcvPB (QNH39_18500).
2. [Protein]-S8-aminomethyldihydrolipoyllysine + Tetrahydrofolate <=> Dihydrolipoylprotein + 5,10-Methylenetetrahydrofolate + Ammonia (R04125, EC 2.1.2.10). Catalysed by glycine cleavage system T protein (aminomethyltransferase): gcvT (QNH39_18510).
3. Dihydrolipoylprotein <=> Lipoylprotein. Dihydrolipoylprotein + NAD+ <=> Lipoylprotein + NADH + H+ (R03815, EC 1.8.1.4). Catalysed by dihydrolipoyl dehydrogenase: lpdA.
4. From the substrate of step 2: Glycine + Tetrahydrofolate <=> Ammonia + 5,10-Methylenetetrahydrofolate. Glycine + Tetrahydrofolate + NAD+ <=> 5,10-Methylenetetrahydrofolate + Ammonia + CO2 + NADH + H+ (R01221, EC 1.4.1.27). Catalysed by glycine cleavage system P protein (glycine dehydrogenase) subunit 1: gcvPA; glycine cleavage system P protein (glycine dehydrogenase) subunit 2: gcvPB; dihydrolipoyl dehydrogenase: lpdA; glycine cleavage system T protein (aminomethyltransferase): gcvT; glycine cleavage system H protein: gcvH (QNH39_22195).

## Reaction sequence 42
1. D-Galactose <=> alpha-D-Galactose (R10619, EC 5.1.3.3). Catalysed by aldose 1-epimerase: QNH39_24020, QNH39_26190.
2. alpha-D-Galactose <=> alpha-D-Galactose 1-phosphate. ATP + alpha-D-Galactose <=> ADP + alpha-D-Galactose 1-phosphate (R01092, EC 2.7.1.6). Catalysed by galactokinase: QNH39_24030.
3. alpha-D-Galactose 1-phosphate + UDP-glucose <=> UDP-alpha-D-galactose + D-Glucose 1-phosphate. UDP-glucose + alpha-D-Galactose 1-phosphate <=> D-Glucose 1-phosphate + UDP-alpha-D-galactose (R00955, EC 2.7.7.12). Catalysed by UDPglucose--hexose-1-phosphate uridylyltransferase: galT (QNH39_24025).
4. UDP-alpha-D-galactose <=> UDP-glucose. UDP-glucose <=> UDP-alpha-D-galactose (R00291, EC 5.1.3.2). Catalysed by UDP-glucose 4-epimerase: galE (QNH39_22950), galE (QNH39_23490).

## Reaction sequence 43
1. Nitrate <=> Nitrite. Nitrite + Acceptor + H2O <=> Nitrate + Reduced acceptor (R00798, EC 1.7.99.-). Catalysed by nitrate reductase / nitrite oxidoreductase, alpha subunit: QNH39_14340; nitrate reductase / nitrite oxidoreductase, beta subunit: narH (QNH39_14335); assimilatory nitrate reductase catalytic subunit: QNH39_06005; nitrate reductase gamma subunit: narI (QNH39_14325). Alternatively: Nitrate + Hydroquinone <=> Nitrite + Quinone + H2O (R09497, EC 1.7.5.1). Catalysed by nitrate reductase / nitrite oxidoreductase, alpha subunit: QNH39_14340; nitrate reductase / nitrite oxidoreductase, beta subunit: narH; nitrate reductase gamma subunit: narI.
2. Nitrite <=> Ammonia. Ammonia + 3 NAD+ + 2 H2O <=> Nitrite + 3 NADH + 3 H+ (R00787, EC 1.7.1.4). Catalysed by nitrite reductase [NAD(P)H] small subunit: nirD (QNH39_02445); nitrite reductase [NAD(P)H] large subunit: nirB (QNH39_02440). Alternatively: Ammonia + 2 H2O + 6 Ferricytochrome c <=> Nitrite + 6 Ferrocytochrome c + 6 H+ (R05712, EC 1.7.2.2). Catalysed by nitrite reductase (cytochrome c-552): QNH39_20735; cytochrome c nitrite reductase small subunit: QNH39_20740.

## Reaction sequence 44
1. 3-Methyl-2-oxobutanoic acid + Acetyl-CoA <=> alpha-Isopropylmalate. alpha-Isopropylmalate + CoA <=> Acetyl-CoA + 3-Methyl-2-oxobutanoic acid + H2O (R01213, EC 2.3.3.13). Catalysed by 2-isopropylmalate synthase: QNH39_05610.
2. alpha-Isopropylmalate => (2R,3S)-3-Isopropylmalate. alpha-Isopropylmalate <=> 2-Isopropylmaleate + H2O (R03968, EC 4.2.1.33). Catalysed by 3-isopropylmalate/(R)-2-methylmalate dehydratase large subunit: leuC (QNH39_05595); 3-isopropylmalate/(R)-2-methylmalate dehydratase small subunit: leuD (QNH39_05590). Then: (2R,3S)-3-Isopropylmalate <=> 2-Isopropylmaleate + H2O (R04001, EC 4.2.1.33). Catalysed by 3-isopropylmalate/(R)-2-methylmalate dehydratase large subunit: leuC; 3-isopropylmalate/(R)-2-methylmalate dehydratase small subunit: leuD.
3. (2R,3S)-3-Isopropylmalate <=> 4-Methyl-2-oxopentanoate. (2R,3S)-3-Isopropylmalate + NAD+ <=> (2S)-2-Isopropyl-3-oxosuccinate + NADH + H+ (R04426, EC 1.1.1.85). Catalysed by 3-isopropylmalate dehydrogenase: leuB (QNH39_05605). Then: 4-Methyl-2-oxopentanoate + CO2 <=> (2S)-2-Isopropyl-3-oxosuccinate (R01652). Non-enzymatic.

## Reaction sequence 45 (genes listed for only part of it)
1. Acetyl-CoA <=> Malonyl-CoA. ATP + Acetyl-CoA + HCO3- <=> ADP + Orthophosphate + Malonyl-CoA (R00742, EC 6.4.1.2). Catalysed by acetyl-CoA carboxylase, biotin carboxylase subunit: QNH39_09130, accC (QNH39_18225); acetyl-CoA carboxylase carboxyl transferase subunit alpha: accA (QNH39_20300); acetyl-CoA carboxylase carboxyl transferase subunit beta: accD (QNH39_20305); acetyl-CoA carboxylase biotin carboxyl carrier protein: QNH39_09135, accB (QNH39_18230).
2. Malonyl-CoA <=> Malonyl-[acyl-carrier protein]. Malonyl-CoA + Acyl-carrier protein <=> CoA + Malonyl-[acyl-carrier protein] (R01626, EC 2.3.1.39). Catalysed by [acyl-carrier-protein] S-malonyltransferase: fabD (QNH39_09490).
3. From the substrate of step 1: Acetyl-CoA <=> Acetyl-[acyl-carrier protein]. Reaction R01624. No gene is listed for this step.
4. Acetyl-[acyl-carrier protein] + Malonyl-[acyl-carrier protein] <=> Acetoacetyl-[acp]. Reaction R04355 (fabF), as in step 1 of reaction sequence 1.
Alternative to steps 3-4: Acetyl-CoA + Malonyl-[acyl-carrier protein] <=> Acetoacetyl-[acp]. Acetyl-CoA + Malonyl-[acyl-carrier protein] <=> Acetoacetyl-[acp] + CoA + CO2 (R10707, EC 2.3.1.180). Catalysed by 3-oxoacyl-[acyl-carrier-protein] synthase III: QNH39_07940, QNH39_21285.

## Reaction sequence 46 (genes listed for only part of it)
1. D-Glucose 1-phosphate <=> UDP-glucose. UTP + D-Glucose 1-phosphate <=> Diphosphate + UDP-glucose (R00289, EC 2.7.7.9). Catalysed by UTP--glucose-1-phosphate uridylyltransferase: QNH39_06755, galU (QNH39_22930), galU (QNH39_26495).
2. UDP-glucose <=> Amylose. Reaction R00292. No gene is listed for this step.
3. From the substrate of step 1: D-Glucose 1-phosphate <=> ADP-glucose. ATP + D-Glucose 1-phosphate <=> Diphosphate + ADP-glucose (R00948, EC 2.7.7.27). Catalysed by glucose-1-phosphate adenylyltransferase: QNH39_15670, QNH39_21000, QNH39_21005.
4. ADP-glucose <=> Amylose. ADP-glucose + Amylose <=> ADP + Amylose (R02421, EC 2.4.1.21). Catalysed by starch synthase: glgA (QNH39_20995).
5. Amylose <=> Starch (R02110, EC 2.4.1.18). Catalysed by 1,4-alpha-glucan branching enzyme: glgB (QNH39_21010).

## Reaction sequence 47
1. L-Ornithine <=> L-Glutamate 5-semialdehyde. L-Ornithine + 2-Oxoglutarate <=> L-Glutamate 5-semialdehyde + L-Glutamate (R00667, EC 2.6.1.13). Catalysed by ornithine--oxo-acid transaminase: QNH39_01480, QNH39_21900.

This pathway is Metabolic pathways - Neobacillus novalis.
KEGG pathway nnv01100
